A KEGG organism pathway
Organism: Corynebacterium diphtheriae HC01 (Prokaryotes > Bacteria > Actinomycetota > Corynebacterium)
Projected from a reference pathway through KEGG orthologs, so not all of it need apply to this organism.

[Reaction sequence 1]
1. beta-D-Glucose 6-phosphate => D-Glucono-1,5-lactone 6-phosphate. beta-D-Glucose 6-phosphate + NADP+ <=> D-Glucono-1,5-lactone 6-phosphate + NADPH + H+ (R02736, EC 1.1.1.363, 1.1.1.49). Catalysed by glucose-6-phosphate 1-dehydrogenase: zwf (CDHC01_1232). Alternatively: beta-D-Glucose 6-phosphate + NAD+ <=> D-Glucono-1,5-lactone 6-phosphate + NADH + H+ (R10907, EC 1.1.1.363). Catalysed by glucose-6-phosphate 1-dehydrogenase: zwf.
2. D-Glucono-1,5-lactone 6-phosphate => 6-Phospho-D-gluconate. D-Glucono-1,5-lactone 6-phosphate + H2O <=> 6-Phospho-D-gluconate (R02035, EC 3.1.1.31). Catalysed by 6-phosphogluconolactonase: pgl (CDHC01_1234).
3. 6-Phospho-D-gluconate => D-Ribulose 5-phosphate. 6-Phospho-D-gluconate + NADP+ <=> D-Ribulose 5-phosphate + CO2 + NADPH + H+ (R01528, EC 1.1.1.44). Catalysed by 6-phosphogluconate dehydrogenase: gnd (CDHC01_1141). Alternatively: 6-Phospho-D-gluconate + NAD+ <=> D-Ribulose 5-phosphate + CO2 + NADH + H+ (R10221, EC 1.1.1.343). Catalysed by 6-phosphogluconate dehydrogenase: gnd.
4. D-Ribulose 5-phosphate <=> D-Xylulose 5-phosphate (R01529, EC 5.1.3.1). Catalysed by ribulose-phosphate 3-epimerase: rpe (CDHC01_1248).
5. From the product of step 3: D-Ribulose 5-phosphate <=> D-Ribose 5-phosphate. D-Ribose 5-phosphate <=> D-Ribulose 5-phosphate (R01056, EC 5.3.1.6). Catalysed by ribose 5-phosphate isomerase B: rpi (CDHC01_1730).
6. D-Ribose 5-phosphate + D-Xylulose 5-phosphate <=> Sedoheptulose 7-phosphate + D-Glyceraldehyde 3-phosphate. Sedoheptulose 7-phosphate + D-Glyceraldehyde 3-phosphate <=> D-Ribose 5-phosphate + D-Xylulose 5-phosphate (R01641, EC 2.2.1.1). Catalysed by transketolase: tkt (CDHC01_1230).
7. Sedoheptulose 7-phosphate + D-Glyceraldehyde 3-phosphate <=> D-Erythrose 4-phosphate + D-Fructose 6-phosphate (R08575, EC 2.2.1.2). Catalysed by transaldolase: tal (CDHC01_1231).
8. D-Erythrose 4-phosphate + D-Xylulose 5-phosphate <=> D-Fructose 6-phosphate + D-Glyceraldehyde 3-phosphate. D-Fructose 6-phosphate + D-Glyceraldehyde 3-phosphate <=> D-Erythrose 4-phosphate + D-Xylulose 5-phosphate (R01067, EC 2.2.1.1). Catalysed by transketolase: tkt.
9. D-Fructose 6-phosphate <=> alpha-D-Glucose 6-phosphate. alpha-D-Glucose 6-phosphate <=> D-Fructose 6-phosphate (R13199, EC 5.3.1.9). Catalysed by glucose-6-phosphate isomerase: pgi (CDHC01_0745).
10. alpha-D-Glucose 6-phosphate <=> beta-D-Glucose 6-phosphate (R02739, EC 5.3.1.9). Catalysed by glucose-6-phosphate isomerase: pgi.

[Reaction sequence 2]
1. alpha-D-Glucose => alpha-D-Glucose 6-phosphate. ATP + alpha-D-Glucose <=> ADP + alpha-D-Glucose 6-phosphate (R01786, EC 2.7.1.2). Catalysed by glucokinase: CDHC01_0456, glk (CDHC01_1556). Alternatively: Polyphosphate + alpha-D-Glucose <=> Polyphosphate + alpha-D-Glucose 6-phosphate (R02189, EC 2.7.1.63). Catalysed by polyphosphate glucokinase: ppgK (CDHC01_1348).
2. alpha-D-Glucose 6-phosphate <=> D-Fructose 6-phosphate. Reaction R13199 (pgi), as in step 9 of reaction sequence 1.
3. D-Fructose 6-phosphate => D-Fructose 1,6-bisphosphate. ATP + D-Fructose 6-phosphate <=> ADP + D-Fructose 1,6-bisphosphate (R00756, EC 2.7.1.11). Catalysed by ATP-dependent phosphofructokinase / diphosphate-dependent phosphofructokinase: pfkA (CDHC01_0998).
4. D-Fructose 1,6-bisphosphate <=> Glycerone phosphate + D-Glyceraldehyde 3-phosphate (R01068, EC 4.1.2.13). Catalysed by fructose-bisphosphate aldolase, class II: fda (CDHC01_1986).
5. Glycerone phosphate <=> D-Glyceraldehyde 3-phosphate. D-Glyceraldehyde 3-phosphate <=> Glycerone phosphate (R01015, EC 5.3.1.1). Catalysed by triosephosphate isomerase (TIM): tpi (CDHC01_1236).
6. D-Glyceraldehyde 3-phosphate <=> 3-Phospho-D-glyceroyl phosphate. D-Glyceraldehyde 3-phosphate + Orthophosphate + NAD+ <=> 3-Phospho-D-glyceroyl phosphate + NADH + H+ (R01061, EC 1.2.1.12). Catalysed by glyceraldehyde 3-phosphate dehydrogenase (phosphorylating): gapB (CDHC01_0802), gapA (CDHC01_1238).
7. 3-Phospho-D-glyceroyl phosphate <=> 3-Phospho-D-glycerate. ATP + 3-Phospho-D-glycerate <=> ADP + 3-Phospho-D-glyceroyl phosphate (R01512, EC 2.7.2.3). Catalysed by phosphoglycerate kinase: pgk (CDHC01_1237).
8. 3-Phospho-D-glycerate <=> 2-Phospho-D-glycerate. 2-Phospho-D-glycerate <=> 3-Phospho-D-glycerate (R01518, EC 5.4.2.11). Catalysed by 2,3-bisphosphoglycerate-dependent phosphoglycerate mutase: gpmA (CDHC01_0328).
9. 2-Phospho-D-glycerate <=> Phosphoenolpyruvate. 2-Phospho-D-glycerate <=> Phosphoenolpyruvate + H2O (R00658, EC 4.2.1.11). Catalysed by enolase 1/2/3: eno (CDHC01_0825).
10. Phosphoenolpyruvate => Pyruvate. ATP + Pyruvate <=> ADP + Phosphoenolpyruvate (R00200, EC 2.7.1.40). Catalysed by pyruvate kinase: pyk (CDHC01_1491).

[Reaction sequence 3]
1. Acetyl-CoA + Oxaloacetate <=> Citrate. Citrate + CoA <=> Acetyl-CoA + H2O + Oxaloacetate (R00351, EC 2.3.3.1). Catalysed by citrate synthase: gltA (CDHC01_0712).
2. Citrate => Isocitrate. Citrate <=> cis-Aconitate + H2O (R01325, EC 4.2.1.3). Catalysed by aconitate hydratase A / 2-methylisocitrate dehydratase: acn (CDHC01_1212). Then: Isocitrate <=> cis-Aconitate + H2O (R01900, EC 4.2.1.3). Catalysed by aconitate hydratase A / 2-methylisocitrate dehydratase: acn. Alternatively: Citrate <=> Isocitrate (R01324, EC 4.2.1.3). Catalysed by aconitate hydratase A / 2-methylisocitrate dehydratase: acn.
3. Isocitrate => 2-Oxoglutarate. Isocitrate + NADP+ <=> Oxalosuccinate + NADPH + H+ (R01899, EC 1.1.1.42). Catalysed by isocitrate dehydrogenase: icd (CDHC01_0570). Then: Oxalosuccinate <=> 2-Oxoglutarate + CO2 (R00268, EC 1.1.1.42). Catalysed by isocitrate dehydrogenase: icd. Alternatively: Isocitrate + NADP+ <=> 2-Oxoglutarate + CO2 + NADPH + H+ (R00267, EC 1.1.1.42). Catalysed by isocitrate dehydrogenase: icd.
4. 2-Oxoglutarate + Enzyme N6-(lipoyl)lysine => [Dihydrolipoyllysine-residue succinyltransferase] S-succinyldihydrolipoyllysine. 2-Oxoglutarate + Thiamin diphosphate <=> 3-Carboxy-1-hydroxypropyl-ThPP + CO2 (R00621, EC 1.2.4.2). Catalysed by multifunctional 2-oxoglutarate metabolism enzyme: sucA (CDHC01_0910). Then: 3-Carboxy-1-hydroxypropyl-ThPP + Enzyme N6-(lipoyl)lysine <=> [Dihydrolipoyllysine-residue succinyltransferase] S-succinyldihydrolipoyllysine + Thiamin diphosphate (R03316, EC 1.2.4.2). Catalysed by multifunctional 2-oxoglutarate metabolism enzyme: sucA. Alternatively: 2-Oxoglutarate + Enzyme N6-(lipoyl)lysine <=> [Dihydrolipoyllysine-residue succinyltransferase] S-succinyldihydrolipoyllysine + CO2 (R01700, EC 1.2.4.2). Catalysed by multifunctional 2-oxoglutarate metabolism enzyme: sucA.
5. [Dihydrolipoyllysine-residue succinyltransferase] S-succinyldihydrolipoyllysine => Succinyl-CoA + Enzyme N6-(dihydrolipoyl)lysine. Succinyl-CoA + Enzyme N6-(dihydrolipoyl)lysine <=> CoA + [Dihydrolipoyllysine-residue succinyltransferase] S-succinyldihydrolipoyllysine (R02570, EC 2.3.1.61). Catalysed by multifunctional 2-oxoglutarate metabolism enzyme: sucA.
6. Enzyme N6-(dihydrolipoyl)lysine => Enzyme N6-(lipoyl)lysine. Enzyme N6-(dihydrolipoyl)lysine + NAD+ <=> Enzyme N6-(lipoyl)lysine + NADH + H+ (R07618, EC 1.8.1.4). Catalysed by dihydrolipoyl dehydrogenase: lpd (CDHC01_0308).
7. Succinyl-CoA <=> Succinate. Succinyl-CoA + Acetate <=> Acetyl-CoA + Succinate (R10343, EC 2.8.3.18). Catalysed by succinyl-CoA:acetate CoA-transferase: cat1 (CDHC01_1816).
8. Succinate <=> Fumarate. Quinone + Succinate <=> Hydroquinone + Fumarate (R02164, EC 1.3.5.1). Catalysed by succinate dehydrogenase flavoprotein subunit: sdhA (CDHC01_0311); succinate dehydrogenase iron-sulfur subunit: sdhC (CDHC01_0312); succinate dehydrogenase cytochrome b subunit: sdhB (CDHC01_0310).
9. Fumarate <=> (S)-Malate. (S)-Malate <=> Fumarate + H2O (R01082, EC 4.2.1.2). Catalysed by fumarate hydratase, class II: fum (CDHC01_0844).
10. (S)-Malate => Oxaloacetate. (S)-Malate + NAD+ <=> Oxaloacetate + NADH + H+ (R00342, EC 1.1.1.37). Catalysed by malate dehydrogenase: mdh (CDHC01_1721). Alternatively: (S)-Malate + Quinone <=> Oxaloacetate + Hydroquinone (R00361, EC 1.1.5.4). Catalysed by malate dehydrogenase (quinone): mqo (CDHC01_1436).

[Reaction sequence 4]
1. 3-Phospho-D-glycerate => 3-Phosphonooxypyruvate. 3-Phospho-D-glycerate + NAD+ <=> 3-Phosphonooxypyruvate + NADH + H+ (R01513, EC 1.1.1.95). Catalysed by D-3-phosphoglycerate dehydrogenase / 2-oxoglutarate reductase: serA (CDHC01_1014).
2. 3-Phosphonooxypyruvate => O-Phospho-L-serine. O-Phospho-L-serine + 2-Oxoglutarate <=> 3-Phosphonooxypyruvate + L-Glutamate (R04173, EC 2.6.1.52). Catalysed by phosphoserine aminotransferase: serC (CDHC01_0711).
3. O-Phospho-L-serine => L-Serine. O-Phospho-L-serine + H2O <=> L-Serine + Orthophosphate (R00582, EC 3.1.3.3). Catalysed by phosphoserine phosphatase: serB (CDHC01_1772).

[Reaction sequence 5]
1. Propanoyl-CoA => (S)-Methylmalonyl-CoA. ATP + Propanoyl-CoA + HCO3- <=> ADP + Orthophosphate + (S)-Methylmalonyl-CoA (R01859, EC 6.4.1.3). Catalysed by acetyl-CoA/propionyl-CoA/long-chain acyl-CoA carboxylase, biotin carboxylase, biotin carboxyl carrier protein: accBC (CDHC01_0589); propionyl-CoA/long-chain acyl-CoA carboxylase carboxyl transferase subunit: accD1 (CDHC01_0597), pccB1 (CDHC01_0599); acyl-CoA carboxylase epsilon subunit: CDHC01_0596.
2. (S)-Methylmalonyl-CoA => (R)-Methylmalonyl-CoA. (R)-Methylmalonyl-CoA <=> (S)-Methylmalonyl-CoA (R02765, EC 5.1.99.1). Catalysed by methylmalonyl-CoA/ethylmalonyl-CoA epimerase: CDHC01_0965.
3. (R)-Methylmalonyl-CoA <=> Succinyl-CoA (R00833, EC 5.4.99.2). Catalysed by methylmalonyl-CoA mutase: sbm (CDHC01_1201), CDHC01_1202.

[Reaction sequence 6]
1. L-Serine => O-Acetyl-L-serine. L-Serine + Acetyl-CoA <=> O-Acetyl-L-serine + CoA (R00586, EC 2.3.1.30). Catalysed by serine O-acetyltransferase: cysE (CDHC01_1801).
2. O-Acetyl-L-serine + Hydrogen sulfide => L-Cysteine. O-Acetyl-L-serine + Hydrogen sulfide <=> L-Cysteine + Acetate (R00897, EC 2.5.1.47). Catalysed by cysteine synthase: cysK (CDHC01_1800).

[Reaction sequence 7]
1. Acetyl-CoA <=> Acetyl phosphate. Acetyl-CoA + Orthophosphate <=> CoA + Acetyl phosphate (R00230, EC 2.3.1.8). Catalysed by phosphate acetyltransferase: pta (CDHC01_1951).
2. Acetyl phosphate <=> Acetate. ATP + Acetate <=> ADP + Acetyl phosphate (R00315, EC 2.7.2.1). Catalysed by acetate kinase: ackA (CDHC01_1950).

[Reaction sequence 8 (genes listed for only part of it)]
1. CO2 + D-Ribulose 1,5-bisphosphate => 3-Phospho-D-glycerate. Reaction R00024. No gene is listed for this step.
2. 3-Phospho-D-glycerate <=> 3-Phospho-D-glyceroyl phosphate. Reaction R01512 (pgk), as in step 7 of reaction sequence 2.
3. 3-Phospho-D-glyceroyl phosphate <=> D-Glyceraldehyde 3-phosphate. Reaction R01061 (gapB, gapA), as in step 6 of reaction sequence 2.
4. D-Glyceraldehyde 3-phosphate <=> Glycerone phosphate. Reaction R01015 (tpi), as in step 5 of reaction sequence 2.
5. D-Glyceraldehyde 3-phosphate + Glycerone phosphate <=> D-Fructose 1,6-bisphosphate. Reaction R01068 (fda), as in step 4 of reaction sequence 2.
6. D-Fructose 1,6-bisphosphate => D-Fructose 6-phosphate. D-Fructose 1,6-bisphosphate + H2O <=> D-Fructose 6-phosphate + Orthophosphate (R00762, EC 3.1.3.11). Catalysed by fructose-1,6-bisphosphatase II: fbp (CDHC01_0845).
7. D-Fructose 6-phosphate + D-Glyceraldehyde 3-phosphate <=> D-Erythrose 4-phosphate + D-Xylulose 5-phosphate. Reaction R01067 (tkt), as in step 8 of reaction sequence 1.
8. D-Erythrose 4-phosphate + Glycerone phosphate => Sedoheptulose 1,7-bisphosphate. Sedoheptulose 1,7-bisphosphate <=> Glycerone phosphate + D-Erythrose 4-phosphate (R01829, EC 4.1.2.13). Catalysed by fructose-bisphosphate aldolase, class II: fda.
9. From the product of step 7: D-Erythrose 4-phosphate + D-Fructose 6-phosphate <=> Sedoheptulose 7-phosphate + D-Glyceraldehyde 3-phosphate. Reaction R08575 (tal), as in step 7 of reaction sequence 1.
10. From the product of step 8: Sedoheptulose 1,7-bisphosphate => Sedoheptulose 7-phosphate. Reaction R01845. No gene is listed for this step.
11. Sedoheptulose 7-phosphate + D-Glyceraldehyde 3-phosphate <=> D-Ribose 5-phosphate + D-Xylulose 5-phosphate. Reaction R01641 (tkt), as in step 6 of reaction sequence 1.
12. D-Ribose 5-phosphate <=> D-Ribulose 5-phosphate. Reaction R01056 (rpi), as in step 5 of reaction sequence 1.
13. From the product of step 11: D-Xylulose 5-phosphate <=> D-Ribulose 5-phosphate. Reaction R01529 (rpe), as in step 4 of reaction sequence 1.
14. D-Ribulose 5-phosphate => D-Ribulose 1,5-bisphosphate. Reaction R01523. No gene is listed for this step.

[Further reactions]
Acetyl-CoA => Malonyl-CoA. ATP + Acetyl-CoA + HCO3- <=> ADP + Orthophosphate + Malonyl-CoA (R00742, EC 6.4.1.2). Catalysed by acetyl-CoA/propionyl-CoA/long-chain acyl-CoA carboxylase, biotin carboxylase, biotin carboxyl carrier protein: accBC.
Phosphoenolpyruvate => Oxaloacetate. Orthophosphate + Oxaloacetate <=> H2O + Phosphoenolpyruvate + CO2 (R00345, EC 4.1.1.31). Catalysed by phosphoenolpyruvate carboxylase: ppc (CDHC01_1033).
(2S)-Ethylmalonyl-CoA <=> (2R)-Ethylmalonyl-CoA (R09979, EC 5.1.99.1). Catalysed by methylmalonyl-CoA/ethylmalonyl-CoA epimerase: CDHC01_0965.
Pyruvate => Oxaloacetate. ATP + Pyruvate + HCO3- <=> ADP + Orthophosphate + Oxaloacetate (R00344, EC 6.4.1.1). Catalysed by pyruvate carboxylase: pyc (CDHC01_0586).
Hydrogen peroxide => Oxygen. 2 Hydrogen peroxide <=> Oxygen + 2 H2O (R00009, EC 1.11.1.6). Catalysed by catalase: katA (CDHC01_0234).
Glycine => L-Serine. 5,10-Methylenetetrahydrofolate + Glycine + H2O <=> Tetrahydrofolate + L-Serine (R00945, EC 2.1.2.1). Catalysed by glycine hydroxymethyltransferase: glyA (CDHC01_0839).
Glycine => Ammonia. Glycine + Tetrahydrofolate + NAD+ <=> 5,10-Methylenetetrahydrofolate + Ammonia + CO2 + NADH + H+ (R01221, EC 1.4.1.27). Catalysed by dihydrolipoyl dehydrogenase: lpd.
Formate + Tetrahydrofolate => 10-Formyltetrahydrofolate. Tetrahydrofolate + Formate + ATP <=> ADP + Orthophosphate + 10-Formyltetrahydrofolate (R00943, EC 6.3.4.3). Catalysed by formate--tetrahydrofolate ligase: fhs (CDHC01_1182).
10-Formyltetrahydrofolate => 5,10-Methenyltetrahydrofolate. 5,10-Methenyltetrahydrofolate + H2O <=> 10-Formyltetrahydrofolate + H+ (R01655, EC 3.5.4.9). Catalysed by methylenetetrahydrofolate dehydrogenase (NADP+) / methenyltetrahydrofolate cyclohydrolase: folD (CDHC01_0558).
5,10-Methenyltetrahydrofolate => 5,10-Methylenetetrahydrofolate. 5,10-Methylenetetrahydrofolate + NADP+ <=> 5,10-Methenyltetrahydrofolate + NADPH (R01220, EC 1.5.1.5). Catalysed by methylenetetrahydrofolate dehydrogenase (NADP+) / methenyltetrahydrofolate cyclohydrolase: folD.
5,10-Methylenetetrahydrofolate => 5-Methyltetrahydrofolate. 5-Methyltetrahydrofolate + NAD+ <=> 5,10-Methylenetetrahydrofolate + NADH + H+ (R07168, EC 1.5.1.54). Catalysed by methylenetetrahydrofolate reductase (NADH): metF (CDHC01_1548).
Dihydrolipoylprotein => Lipoylprotein. Dihydrolipoylprotein + NAD+ <=> Lipoylprotein + NADH + H+ (R03815, EC 1.8.1.4). Catalysed by dihydrolipoyl dehydrogenase: lpd.
D-Ribose 5-phosphate <=> 5-Phospho-alpha-D-ribose 1-diphosphate. ATP + D-Ribose 5-phosphate <=> AMP + 5-Phospho-alpha-D-ribose 1-diphosphate (R01049, EC 2.7.6.1). Catalysed by ribose-phosphate pyrophosphokinase: prsA (CDHC01_0811).
(Z)-But-2-ene-1,2,3-tricarboxylate <=> (2S,3R)-3-Hydroxybutane-1,2,3-tricarboxylate. (2S,3R)-3-Hydroxybutane-1,2,3-tricarboxylate <=> (Z)-But-2-ene-1,2,3-tricarboxylate + H2O (R04425, EC 4.2.1.99). Catalysed by aconitate hydratase A / 2-methylisocitrate dehydratase: acn.
Pyruvate => Acetyl-CoA. Pyruvate + CoA + NAD+ <=> Acetyl-CoA + CO2 + NADH + H+ (R00209, EC 1.2.1.104). Catalysed by pyruvate dehydrogenase E1 component: aceE (CDHC01_1623); dihydrolipoyl dehydrogenase: lpd; pyruvate dehydrogenase E2 component (dihydrolipoyllysine-residue acetyltransferase): sucB (CDHC01_1575).
2-Oxoglutarate => Succinyl-CoA. 2-Oxoglutarate + CoA + NAD+ <=> Succinyl-CoA + CO2 + NADH + H+ (R08549, EC 1.2.1.105). Catalysed by dihydrolipoyl dehydrogenase: lpd; multifunctional 2-oxoglutarate metabolism enzyme: sucA.
alpha-D-Glucose 6-phosphate <=> beta-D-Fructose 6-phosphate (R02740, EC 5.3.1.9). Catalysed by glucose-6-phosphate isomerase: pgi.
L-Serine => Ammonia + Pyruvate. L-Serine <=> Pyruvate + Ammonia (R00220, EC 4.3.1.17, 4.3.1.19). Catalysed by L-serine dehydratase: sdaA1 (CDHC01_0431); threonine dehydratase: ilvA (CDHC01_1517).
D-Gluconic acid => 6-Phospho-D-gluconate. ATP + D-Gluconic acid <=> ADP + 6-Phospho-D-gluconate (R01737, EC 2.7.1.12). Catalysed by gluconokinase: gntK (CDHC01_0209).

Name of this pathway: Carbon metabolism - Corynebacterium diphtheriae HC01
KEGG pathway cdt01200
Class: Pathway map

[Modules complete in this genome]
Serine biosynthesis, glycerate-3P => serine (M00020)
Cysteine biosynthesis, serine => cysteine (M00021)
Citrate cycle, first carbon oxidation, oxaloacetate => 2-oxoglutarate (M00010)
Citrate cycle, second carbon oxidation, 2-oxoglutarate => oxaloacetate (M00011)
Glycolysis, core module involving three-carbon compounds (M00002)
Pentose phosphate pathway (Pentose phosphate cycle) (M00004)
PRPP biosynthesis, ribose-5P => PRPP (M00005)
Pentose phosphate pathway, oxidative phase, glucose-6P => ribulose-5P (M00006)
Glycolysis (Embden-Meyerhof pathway), glucose => pyruvate (M00001)
Pentose phosphate pathway, non-oxidative phase, fructose-6P => ribose-5P (M00007)
Citrate cycle (TCA cycle, Krebs cycle) (M00009)
Propanoyl-CoA metabolism, propanoyl-CoA => succinyl-CoA (M00741)
Phosphate acetyltransferase-acetate kinase pathway, acetyl-CoA => acetate (M00579)
CAM (Crassulacean acid metabolism), dark (M00168)
Pyruvate oxidation, pyruvate => acetyl-CoA (M00307)
